# Biosynthesis of cofactors - Azospirillum sp. TSA2s
KEGG pathway azp01240
Organism: Azospirillum sp. TSA2s (Prokaryotes > Bacteria > Alphaproteobacteria > Azospirillum)
Projected from a reference pathway through KEGG orthologs, so not all of it need apply to this organism.
Only part of this genome's gene assignments is listed here.
Class: Pathway map

[Heme biosynthesis, plants and bacteria, glutamate => heme (module M00121, complete in this genome)]
(1) L-Glutamate => L-Glutamyl-tRNA(Glu). Reaction R05578.
(2) L-Glutamyl-tRNA(Glu) => (S)-4-Amino-5-oxopentanoate. Reaction R04109.
(3) (S)-4-Amino-5-oxopentanoate => 5-Aminolevulinate. 5-Aminolevulinate <=> (S)-4-Amino-5-oxopentanoate (R02272, EC 5.4.3.8). Catalysed by glutamate-1-semialdehyde 2,1-aminomutase: E6C67_11775.
(4) 5-Aminolevulinate => Porphobilinogen. 2 5-Aminolevulinate <=> Porphobilinogen + 2 H2O (R00036, EC 4.2.1.24). Catalysed by porphobilinogen synthase: hemB (E6C67_33915).
(5) Porphobilinogen => Hydroxymethylbilane. 4 Porphobilinogen + H2O <=> Hydroxymethylbilane + 4 Ammonia (R00084, EC 2.5.1.61). Catalysed by hydroxymethylbilane synthase: hemC (E6C67_29650).
(6) Hydroxymethylbilane => Uroporphyrinogen III. Reaction R03165.
(7) Uroporphyrinogen III => Coproporphyrinogen III. Reaction R03197.
(8) Coproporphyrinogen III => Protoporphyrinogen IX. Coproporphyrinogen III + Oxygen <=> Protoporphyrinogen IX + 2 CO2 + 2 H2O (R03220, EC 1.3.3.3). Catalysed by coproporphyrinogen III oxidase: hemF (E6C67_14625). Alternatively: Coproporphyrinogen III + 2 S-Adenosyl-L-methionine <=> Protoporphyrinogen IX + 2 CO2 + 2 L-Methionine + 2 5'-Deoxyadenosine (R06895, EC 1.3.98.3). Catalysed by oxygen-independent coproporphyrinogen III oxidase: hemN (E6C67_26400).
(9) Protoporphyrinogen IX => Protoporphyrin. Reaction R03222 or R09489 or R12605.
(10) Protoporphyrin => Heme. Protoporphyrin + Fe2+ <=> Heme + 2 H+ (R00310, EC 4.98.1.1). Catalysed by protoporphyrin/coproporphyrin ferrochelatase: hemH (E6C67_27680).

[Cobalamin biosynthesis, cobyrinate a,c-diamide => cobalamin (module M00122, complete in this genome)]
(1) Cob(II)yrinate a,c diamide => Adenosyl cobyrinate a,c diamide. 2 ATP + 2 Cob(II)yrinate a,c diamide + [Reduced NADPH---hemoprotein reductase] <=> 2 Triphosphate + 2 Adenosyl cobyrinate a,c diamide + [Oxidized NADPH---hemoprotein reductase] (R12184, EC 2.5.1.17). Catalysed by cob(I)alamin adenosyltransferase: cobO (E6C67_33370).
(2) Adenosyl cobyrinate a,c diamide => Adenosyl cobyrinate hexaamide. Reaction R05225.
(3) Adenosyl cobyrinate hexaamide => Adenosyl cobinamide. Reaction R07302.
(4) Adenosyl cobinamide => Adenosyl cobinamide phosphate. Adenosyl cobinamide + ATP <=> Adenosyl cobinamide phosphate + ADP (R05221, EC 2.7.1.156). Catalysed by adenosylcobinamide kinase / adenosylcobinamide-phosphate guanylyltransferase: cobU (E6C67_33365). Alternatively: Adenosyl cobinamide + GTP <=> Adenosyl cobinamide phosphate + GDP (R06558, EC 2.7.1.156). Catalysed by adenosylcobinamide kinase / adenosylcobinamide-phosphate guanylyltransferase: cobU.
(5) Adenosyl cobinamide phosphate => Adenosine-GDP-cobinamide. Adenosyl cobinamide phosphate + GTP <=> Adenosine-GDP-cobinamide + Diphosphate (R05222, EC 2.7.7.62). Catalysed by adenosylcobinamide kinase / adenosylcobinamide-phosphate guanylyltransferase: cobU.
(6) New starting compound: Dimethylbenzimidazole => N1-(5-Phospho-alpha-D-ribosyl)-5,6-dimethylbenzimidazole. Nicotinate D-ribonucleotide + Dimethylbenzimidazole <=> Nicotinate + N1-(5-Phospho-alpha-D-ribosyl)-5,6-dimethylbenzimidazole + H+ (R04148, EC 2.4.2.21). Catalysed by nicotinate-nucleotide--dimethylbenzimidazole phosphoribosyltransferase: cobT (E6C67_30120).
(7) N1-(5-Phospho-alpha-D-ribosyl)-5,6-dimethylbenzimidazole => alpha-Ribazole. Reaction R04594.
(8) Adenosine-GDP-cobinamide + alpha-Ribazole => Cobamide coenzyme. Cobamide coenzyme + GMP <=> Adenosine-GDP-cobinamide + alpha-Ribazole (R05223, EC 2.7.8.26). Catalysed by adenosylcobinamide-GDP ribazoletransferase: cobS (E6C67_25290).

[Lipoic acid biosynthesis, plants and bacteria, octanoyl-ACP => dihydrolipoyl-E2/H (module M00881, complete in this genome)]
(1) Octanoyl-[acp] => [Lipoyl-carrier protein E2]-N6-octanoyl-L-lysine. Octanoyl-[acp] + Lipoyl-carrier protein E2 <=> [Lipoyl-carrier protein E2]-N6-octanoyl-L-lysine + Acyl-carrier protein (R12427, EC 2.3.1.181). Catalysed by lipoyl(octanoyl) transferase: lipB (E6C67_29895).
(2) [Lipoyl-carrier protein E2]-N6-octanoyl-L-lysine => Enzyme N6-(dihydrolipoyl)lysine. [Lipoyl-carrier protein E2]-N6-octanoyl-L-lysine + [Fe-S] cluster scaffold protein carrying a [4Fe-4S]2+ cluster + 2 S-Adenosyl-L-methionine + 2 Reduced [2Fe-2S] ferredoxin + 8 H+ <=> Enzyme N6-(dihydrolipoyl)lysine + [Fe-S] cluster scaffold protein + 2 Hydrogen sulfide + 4 Fe2+ + 2 L-Methionine + 2 5'-Deoxyadenosine + 2 Oxidized [2Fe-2S] ferredoxin (R12423, EC 2.8.1.8). Catalysed by lipoyl synthase: lipA (E6C67_31675), lipA (E6C67_34525).
(3) From the substrate of step 1: Octanoyl-[acp] => [Glycine cleavage system H]-N6-octanoyl-L-lysine. Octanoyl-[acp] + Glycine cleavage system H <=> [Glycine cleavage system H]-N6-octanoyl-L-lysine + Acyl-carrier protein (R12428, EC 2.3.1.181). Catalysed by lipoyl(octanoyl) transferase: lipB.
(4) [Glycine cleavage system H]-N6-octanoyl-L-lysine => Dihydrolipoylprotein. [Glycine cleavage system H]-N6-octanoyl-L-lysine + [Fe-S] cluster scaffold protein carrying a [4Fe-4S]2+ cluster + 2 S-Adenosyl-L-methionine + 2 Reduced [2Fe-2S] ferredoxin + 8 H+ <=> Dihydrolipoylprotein + [Fe-S] cluster scaffold protein + 2 Hydrogen sulfide + 4 Fe2+ + 2 L-Methionine + 2 5'-Deoxyadenosine + 2 Oxidized [2Fe-2S] ferredoxin (R12424, EC 2.8.1.8). Catalysed by lipoyl synthase: lipA.

[Glutathione biosynthesis, glutamate => glutathione (module M00118, complete in this genome)]
(1) L-Glutamate => gamma-L-Glutamyl-L-cysteine. ATP + L-Glutamate + L-Cysteine <=> ADP + Orthophosphate + gamma-L-Glutamyl-L-cysteine (R00894, EC 6.3.2.2). Catalysed by glutamate---cysteine ligase: E6C67_31505.
(2) gamma-L-Glutamyl-L-cysteine => Glutathione. ATP + gamma-L-Glutamyl-L-cysteine + Glycine <=> ADP + Orthophosphate + Glutathione (R00497, EC 6.3.2.3). Catalysed by glutathione synthase: gshB (E6C67_27285).

[Pimeloyl-ACP biosynthesis, BioC-BioH pathway, malonyl-ACP => pimeloyl-ACP (module M00572, partly present)]
(1) Malonyl-[acyl-carrier protein] => Malonyl-[acp] methyl ester. Reaction R09543.
(2) Malonyl-[acp] methyl ester => 3-Ketoglutaryl-[acp] methyl ester. Malonyl-[acp] methyl ester + Malonyl-[acyl-carrier protein] <=> 3-Ketoglutaryl-[acp] methyl ester + CO2 + Acyl-carrier protein (R10115, EC 2.3.1.179, 2.3.1.41). Catalysed by 3-oxoacyl-[acyl-carrier-protein] synthase I: E6C67_05700; 3-oxoacyl-[acyl-carrier-protein] synthase II: fabF (E6C67_27390), fabF (E6C67_32975).
(3) 3-Ketoglutaryl-[acp] methyl ester => 3-Hydroxyglutaryl-[acp] methyl ester. 3-Ketoglutaryl-[acp] methyl ester + NADPH + H+ <=> 3-Hydroxyglutaryl-[acp] methyl ester + NADP+ (R10116, EC 1.1.1.100). Catalysed by 3-oxoacyl-[acyl-carrier protein] reductase: E6C67_00610.
(4) 3-Hydroxyglutaryl-[acp] methyl ester => Enoylglutaryl-[acp] methyl ester. 3-Hydroxyglutaryl-[acp] methyl ester <=> Enoylglutaryl-[acp] methyl ester + H2O (R10117, EC 4.2.1.59). Catalysed by 3-hydroxyacyl-[acyl-carrier-protein] dehydratase: fabZ (E6C67_33245).
(5) Enoylglutaryl-[acp] methyl ester => Glutaryl-[acp] methyl ester. Enoylglutaryl-[acp] methyl ester + NADPH + H+ <=> Glutaryl-[acp] methyl ester + NADP+ (R10118, EC 1.3.1.10). Catalysed by enoyl-[acyl-carrier protein] reductase I: fabI (E6C67_16045), fabI (E6C67_24140), fabI (E6C67_32150).
(6) Glutaryl-[acp] methyl ester => 3-Ketopimeloyl-[acp] methyl ester. Glutaryl-[acp] methyl ester + Malonyl-[acyl-carrier protein] <=> 3-Ketopimeloyl-[acp] methyl ester + CO2 + Acyl-carrier protein (R10119, EC 2.3.1.179, 2.3.1.41). Catalysed by 3-oxoacyl-[acyl-carrier-protein] synthase I: E6C67_05700; 3-oxoacyl-[acyl-carrier-protein] synthase II: fabF.
(7) 3-Ketopimeloyl-[acp] methyl ester => 3-Hydroxypimeloyl-[acp] methyl ester. 3-Ketopimeloyl-[acp] methyl ester + NADPH + H+ <=> 3-Hydroxypimeloyl-[acp] methyl ester + NADP+ (R10120, EC 1.1.1.100). Catalysed by 3-oxoacyl-[acyl-carrier protein] reductase: E6C67_00610.
(8) 3-Hydroxypimeloyl-[acp] methyl ester => Enoylpimeloyl-[acp] methyl ester. 3-Hydroxypimeloyl-[acp] methyl ester <=> Enoylpimeloyl-[acp] methyl ester + H2O (R10121, EC 4.2.1.59). Catalysed by 3-hydroxyacyl-[acyl-carrier-protein] dehydratase: fabZ.
(9) Enoylpimeloyl-[acp] methyl ester => Pimeloyl-[acyl-carrier protein] methyl ester. Enoylpimeloyl-[acp] methyl ester + NADPH + H+ <=> Pimeloyl-[acyl-carrier protein] methyl ester + NADP+ (R10122, EC 1.3.1.10). Catalysed by enoyl-[acyl-carrier protein] reductase I: fabI.
(10) Pimeloyl-[acyl-carrier protein] methyl ester => Pimeloyl-[acyl-carrier protein]. Reaction R09725.

[Molybdenum cofactor biosynthesis, GTP => molybdenum cofactor (module M00880, partly present)]
(1) GTP => (8S)-3',8-Cyclo-7,8-dihydroguanosine 5'-triphosphate. GTP + S-Adenosyl-L-methionine + Reduced acceptor <=> (8S)-3',8-Cyclo-7,8-dihydroguanosine 5'-triphosphate + 5'-Deoxyadenosine + L-Methionine + Acceptor (R09394, EC 4.1.99.22). Catalysed by GTP 3',8-cyclase: moaA (E6C67_31300).
(2) (8S)-3',8-Cyclo-7,8-dihydroguanosine 5'-triphosphate => Precursor Z. (8S)-3',8-Cyclo-7,8-dihydroguanosine 5'-triphosphate + H2O <=> Precursor Z + Diphosphate (R11372, EC 4.6.1.17). Catalysed by cyclic pyranopterin monophosphate synthase: moaC (E6C67_33310).
(3) Precursor Z => Molybdopterin. Precursor Z + 2 Thiocarboxy-[sulfur-carrier protein] <=> Molybdopterin + 2 Sulfur-carrier protein (R09395, EC 2.8.1.12). Catalysed by molybdopterin synthase catalytic subunit: moaE (E6C67_34670).
(4) Molybdopterin => Adenylated molybdopterin. ATP + Molybdopterin <=> Diphosphate + Adenylated molybdopterin (R09726, EC 2.7.7.75). Catalysed by molybdopterin adenylyltransferase: moaB (E6C67_08985).
(5) Adenylated molybdopterin => Molybdoenzyme molybdenum cofactor. Reaction R09735.

[Thiamine biosynthesis, archaea, AIR (+ NAD+) => TMP/TPP (module M00896, partly present)]
(1) Glycine + NAD+ => ADP-5-ethyl-4-methylthiazole-2-carboxylate. Reaction R12026.
(2) ADP-5-ethyl-4-methylthiazole-2-carboxylate => 2-(2-Carboxy-4-methylthiazol-5-yl)ethyl phosphate. Reaction R10711.
(3) New starting compound: Aminoimidazole ribotide => 4-Amino-2-methyl-5-(phosphooxymethyl)pyrimidine. Aminoimidazole ribotide + S-Adenosyl-L-methionine <=> 4-Amino-2-methyl-5-(phosphooxymethyl)pyrimidine + 5'-Deoxyadenosine + L-Methionine + Formate + CO (R03472, EC 4.1.99.17). Catalysed by phosphomethylpyrimidine synthase: thiC (E6C67_30240).
(4) 4-Amino-2-methyl-5-(phosphooxymethyl)pyrimidine => 4-Amino-5-hydroxymethyl-2-methylpyrimidine diphosphate. ATP + 4-Amino-2-methyl-5-(phosphooxymethyl)pyrimidine <=> ADP + 4-Amino-5-hydroxymethyl-2-methylpyrimidine diphosphate (R04509, EC 2.7.4.7). Catalysed by hydroxymethylpyrimidine/phosphomethylpyrimidine kinase: thiD (E6C67_07975).
(5) 4-Amino-5-hydroxymethyl-2-methylpyrimidine diphosphate + 2-(2-Carboxy-4-methylthiazol-5-yl)ethyl phosphate => Thiamin monophosphate. Reaction R10712.
(6) Thiamin monophosphate => Thiamin diphosphate. ATP + Thiamin monophosphate <=> ADP + Thiamin diphosphate (R00617, EC 2.7.4.16). Catalysed by thiamine-monophosphate kinase: thiL (E6C67_32265).

[Further reactions]
* Uroporphyrinogen III => Precorrin 2. 2 S-Adenosyl-L-methionine + Uroporphyrinogen III <=> 2 S-Adenosyl-L-homocysteine + Precorrin 2 (R03194, EC 2.1.1.107). Catalysed by uroporphyrin-III C-methyltransferase: cobA (E6C67_01800), cobA (E6C67_09845).
* Cobalt-factor III => Cobalt-precorrin 4. S-Adenosyl-L-methionine + Cobalt-factor III + Reduced acceptor <=> S-Adenosyl-L-homocysteine + Cobalt-precorrin 4 + Acceptor (R11580, EC 2.1.1.272). Catalysed by precorrin-3B C17-methyltransferase / cobalt-factor III methyltransferase: cobJ (E6C67_01770).
* Cobalt-precorrin 4 => Cobalt-precorrin 5A. Cobalt-precorrin 4 + S-Adenosyl-L-methionine <=> Cobalt-precorrin 5A + S-Adenosyl-L-homocysteine (R05810, EC 2.1.1.271). Catalysed by precorrin-4/cobalt-precorrin-4 C11-methyltransferase: cobM (E6C67_01790).
* Cobalt-dihydro-precorrin 6 => Cobalt-precorrin 7. Cobalt-dihydro-precorrin 6 + S-Adenosyl-L-methionine <=> Cobalt-precorrin 7 + S-Adenosyl-L-homocysteine + CO2 (R07774, EC 2.1.1.196). Catalysed by precorrin-6B C5,15-methyltransferase / cobalt-precorrin-6B C5,C15-methyltransferase: cbiE (E6C67_01780).
* Cobalt-precorrin 7 => Cobalt-precorrin 8. Cobalt-precorrin 7 + S-Adenosyl-L-methionine <=> Cobalt-precorrin 8 + S-Adenosyl-L-homocysteine (R07775, EC 2.1.1.289). Catalysed by precorrin-6B C5,15-methyltransferase / cobalt-precorrin-6B C5,C15-methyltransferase: cbiE.
* Isochorismate => 2-Succinyl-5-enolpyruvyl-6-hydroxy-3-cyclohexene-1-carboxylate. Isochorismate + 2-Oxoglutarate <=> 2-Succinyl-5-enolpyruvyl-6-hydroxy-3-cyclohexene-1-carboxylate + CO2 (R08165, EC 2.2.1.9). Catalysed by 2-succinyl-5-enolpyruvyl-6-hydroxy-3-cyclohexene-1-carboxylate synthase: menD (E6C67_05000).
* Precorrin 3A => Precorrin 3B. Precorrin 3A + Oxygen + NADH + H+ <=> Precorrin 3B + NAD+ + H2O (R05217, EC 1.14.13.83). Catalysed by precorrin-3B synthase: cobG (E6C67_01755).
* Precorrin 3B => Precorrin 4. S-Adenosyl-L-methionine + Precorrin 3B <=> S-Adenosyl-L-homocysteine + Precorrin 4 (R05180, EC 2.1.1.131). Catalysed by precorrin-3B C17-methyltransferase / cobalt-factor III methyltransferase: cobJ.
* Precorrin 4 => Precorrin 5. S-Adenosyl-L-methionine + Precorrin 4 <=> S-Adenosyl-L-homocysteine + Precorrin 5 (R05181, EC 2.1.1.133). Catalysed by precorrin-4/cobalt-precorrin-4 C11-methyltransferase: cobM.
* Precorrin 6Y => Precorrin 8X. 2 S-Adenosyl-L-methionine + Precorrin 6Y <=> 2 S-Adenosyl-L-homocysteine + Precorrin 8X + CO2 (R05149, EC 2.1.1.132). Catalysed by precorrin-6B C5,15-methyltransferase / cobalt-precorrin-6B C5,C15-methyltransferase: cbiE.
* Hydrogenobyrinate a,c diamide => Cob(II)yrinate a,c diamide. Hydrogenobyrinate a,c diamide + Cobalt ion + ATP + H2O <=> Cob(II)yrinate a,c diamide + Orthophosphate + ADP + H+ (R05227, EC 6.6.1.2). Catalysed by cobaltochelatase CobN: cobN (E6C67_01750); cobaltochelatase CobT: cobT (E6C67_28050).
* GTP => 2,5-Diamino-6-(5-phospho-D-ribosylamino)pyrimidin-4(3H)-one. GTP + 4 H2O <=> Formate + 2,5-Diamino-6-(5-phospho-D-ribosylamino)pyrimidin-4(3H)-one + 2 Orthophosphate (R00425, EC 3.5.4.25). Catalysed by GTP cyclohydrolase II: ribA (E6C67_28890); 3,4-dihydroxy 2-butanone 4-phosphate synthase / GTP cyclohydrolase II: ribB (E6C67_15900), ribB (E6C67_32280).
* 2,5-Diamino-6-(5-phospho-D-ribosylamino)pyrimidin-4(3H)-one => 5-Amino-6-(5'-phosphoribosylamino)uracil. 2,5-Diamino-6-(5-phospho-D-ribosylamino)pyrimidin-4(3H)-one + H2O <=> 5-Amino-6-(5'-phosphoribosylamino)uracil + Ammonia (R03459, EC 3.5.4.26). Catalysed by diaminohydroxyphosphoribosylaminopyrimidine deaminase / 5-amino-6-(5-phosphoribosylamino)uracil reductase: ribD (E6C67_32290).
* 5-Amino-6-(5'-phosphoribosylamino)uracil => 5-Amino-6-(5'-phospho-D-ribitylamino)uracil. 5-Amino-6-(5'-phospho-D-ribitylamino)uracil + NADP+ <=> 5-Amino-6-(5'-phosphoribosylamino)uracil + NADPH + H+ (R03458, EC 1.1.1.193). Catalysed by diaminohydroxyphosphoribosylaminopyrimidine deaminase / 5-amino-6-(5-phosphoribosylamino)uracil reductase: ribD.
* D-Ribulose 5-phosphate => L-3,4-Dihydroxybutan-2-one 4-phosphate. D-Ribulose 5-phosphate <=> L-3,4-Dihydroxybutan-2-one 4-phosphate + Formate (R07281, EC 4.1.99.12). Catalysed by 3,4-dihydroxy 2-butanone 4-phosphate synthase: ribB (E6C67_27340); 3,4-dihydroxy 2-butanone 4-phosphate synthase / GTP cyclohydrolase II: ribB.
* 2-Polyprenyl-6-hydroxyphenol => 2-Polyprenyl-6-methoxyphenol. 2-Polyprenyl-6-hydroxyphenol + S-Adenosyl-L-methionine <=> 2-Polyprenyl-6-methoxyphenol + S-Adenosyl-L-homocysteine (R08769, EC 2.1.1.222). Catalysed by 2-polyprenyl-6-hydroxyphenyl methylase / 3-demethylubiquinone-9 3-methyltransferase: ubiG (E6C67_28285).
* 2-Polyprenyl-6-methoxyphenol => 2-Methoxy-6-all-trans-polyprenyl-1,4-benzoquinol. 2-Polyprenyl-6-methoxyphenol + Oxygen <=> 2-Methoxy-6-all-trans-polyprenyl-1,4-benzoquinol + H2O (R12658, EC 1.14.13.-). Catalysed by 2-octaprenyl-6-methoxyphenol hydroxylase: E6C67_01350.
* 3-Demethylubiquinol => Ubiquinol. S-Adenosyl-L-methionine + 3-Demethylubiquinol <=> S-Adenosyl-L-homocysteine + Ubiquinol (R12657, EC 2.1.1.64). Catalysed by 2-polyprenyl-6-hydroxyphenyl methylase / 3-demethylubiquinone-9 3-methyltransferase: ubiG.
* Coproporphyrin III => Fe-coproporphyrin III. Fe-coproporphyrin III + 2 H+ <=> Coproporphyrin III + Fe2+ (R11329, EC 4.99.1.9). Catalysed by protoporphyrin/coproporphyrin ferrochelatase: hemH.
* L-Tryptophan => L-Formylkynurenine. L-Tryptophan + Oxygen <=> L-Formylkynurenine (R00678, EC 1.13.11.11). Catalysed by tryptophan 2,3-dioxygenase: kynA (E6C67_17320).
* 3-Hydroxy-L-kynurenine => 3-Hydroxyanthranilate. 3-Hydroxy-L-kynurenine + H2O <=> 3-Hydroxyanthranilate + L-Alanine (R02668, EC 3.7.1.3). Catalysed by kynureninase: kynU (E6C67_17325).
* Deamino-NAD+ => NAD+. ATP + Deamino-NAD+ + Ammonia <=> AMP + Diphosphate + NAD+ (R00189, EC 6.3.1.5). Catalysed by NAD+ synthase: E6C67_13655.
* Glycine => Iminoglycine. Glycine + Oxygen <=> Iminoglycine + Hydrogen peroxide (R07463, EC 1.4.3.19). Catalysed by glycine oxidase: thiO (E6C67_29920).
* Glycine => 5-Aminolevulinate. Succinyl-CoA + Glycine <=> 5-Aminolevulinate + CoA + CO2 (R00830, EC 2.3.1.37). Catalysed by 5-aminolevulinate synthase: hemA (E6C67_29265).
* 6-(Hydroxymethyl)-7,8-dihydropterin => Dihydropteroate. 6-(Hydroxymethyl)-7,8-dihydropterin + 4-Aminobenzoate <=> Dihydropteroate + H2O (R03066, EC 2.5.1.15). Catalysed by dihydropteroate synthase: folP (E6C67_07965).
* 6-Hydroxymethyl-7,8-dihydropterin diphosphate => Dihydropteroate. 6-Hydroxymethyl-7,8-dihydropterin diphosphate + 4-Aminobenzoate <=> Diphosphate + Dihydropteroate (R03067, EC 2.5.1.15). Catalysed by dihydropteroate synthase: folP.
* D-Glucose 1-phosphate => UDP-glucose. UTP + D-Glucose 1-phosphate <=> Diphosphate + UDP-glucose (R00289, EC 2.7.7.9). Catalysed by UTP--glucose-1-phosphate uridylyltransferase: galU (E6C67_00130).
* O-Phospho-4-hydroxy-L-threonine => 2-Amino-3-oxo-4-phosphonooxybutyrate. O-Phospho-4-hydroxy-L-threonine + NAD+ <=> 2-Amino-3-oxo-4-phosphonooxybutyrate + NADH + H+ (R05681, EC 1.1.1.262). Catalysed by 4-hydroxythreonine-4-phosphate dehydrogenase: pdxA (E6C67_35505).
* 2-Amino-3-oxo-4-phosphonooxybutyrate => 3-Amino-2-oxopropyl phosphate. 2-Amino-3-oxo-4-phosphonooxybutyrate <=> 3-Amino-2-oxopropyl phosphate + CO2 (R07406, EC 1.1.1.262). Catalysed by 4-hydroxythreonine-4-phosphate dehydrogenase: pdxA.
* Pyridoxine phosphate => Pyridoxal phosphate. Pyridoxine phosphate + Oxygen <=> Hydrogen peroxide + Pyridoxal phosphate (R00278, EC 1.4.3.5). Catalysed by pyridoxamine 5'-phosphate oxidase: pdxH (E6C67_32175).
* 3-Methyl-2-oxobutanoic acid => 2-Dehydropantoate. 5,10-Methylenetetrahydrofolate + 3-Methyl-2-oxobutanoic acid + H2O <=> Tetrahydrofolate + 2-Dehydropantoate (R01226, EC 2.1.2.11). Catalysed by 3-methyl-2-oxobutanoate hydroxymethyltransferase: panB (E6C67_23090).
* Pantetheine 4'-phosphate => Dephospho-CoA. ATP + Pantetheine 4'-phosphate <=> Diphosphate + Dephospho-CoA (R03035, EC 2.7.7.3). Catalysed by pantetheine-phosphate adenylyltransferase: coaD (E6C67_33845).
* L-Glutamine => Carbamoyl phosphate. 2 ATP + L-Glutamine + HCO3- + H2O <=> 2 ADP + Orthophosphate + L-Glutamate + Carbamoyl phosphate (R00575, EC 6.3.5.5). Catalysed by carbamoyl-phosphate synthase large subunit: E6C67_03730; carbamoyl-phosphate synthase small subunit: carA (E6C67_32445).
* Orotidine 5'-phosphate => UMP. Orotidine 5'-phosphate <=> UMP + CO2 (R00965, EC 4.1.1.23). Catalysed by orotidine-5'-phosphate decarboxylase: pyrF (E6C67_29235).
* Dethiobiotin => Biotin. Dethiobiotin + Sulfur donor + 2 S-Adenosyl-L-methionine + 2 e- + 2 H+ <=> Biotin + 2 L-Methionine + 2 5'-Deoxyadenosine (R01078, EC 2.8.1.6). Catalysed by biotin synthase: bioB (E6C67_31660).
* Iminoaspartate => Quinolinate. Quinolinate + 2 H2O + Orthophosphate <=> Iminoaspartate + Glycerone phosphate (R04292, EC 2.5.1.72). Catalysed by quinolinate synthase: nadA (E6C67_02255).
* 3-Aminopropanal => beta-Alanine. 3-Aminopropanal + NAD+ + H2O <=> beta-Alanine + NADH + H+ (R00904, EC 1.2.1.3). Catalysed by aldehyde dehydrogenase (NAD+): E6C67_10095, E6C67_12115.
* UTP => CTP. ATP + UTP + Ammonia <=> ADP + Orthophosphate + CTP (R00571, EC 6.3.4.2). Catalysed by CTP synthase: E6C67_33780.
* UTP => CTP. ATP + UTP + L-Glutamine + H2O <=> ADP + Orthophosphate + CTP + L-Glutamate (R00573, EC 6.3.4.2). Catalysed by CTP synthase: E6C67_33780.
* 5,10-Methylenetetrahydrofolate <=> 5,10-Methenyltetrahydrofolate. 5,10-Methylenetetrahydrofolate + NADP+ <=> 5,10-Methenyltetrahydrofolate + NADPH (R01220, EC 1.5.1.5). Catalysed by methylenetetrahydrofolate dehydrogenase (NADP+) / methenyltetrahydrofolate cyclohydrolase: folD (E6C67_28530).
* 5,10-Methenyltetrahydrofolate <=> 10-Formyltetrahydrofolate. 5,10-Methenyltetrahydrofolate + H2O <=> 10-Formyltetrahydrofolate + H+ (R01655, EC 3.5.4.9). Catalysed by methylenetetrahydrofolate dehydrogenase (NADP+) / methenyltetrahydrofolate cyclohydrolase: folD.
* Chorismate => 4-Amino-4-deoxychorismate. Chorismate + L-Glutamine <=> 4-Amino-4-deoxychorismate + L-Glutamate (R01716, EC 2.6.1.85). Catalysed by para-aminobenzoate synthetase component I: pabB (E6C67_14740).
* Phylloquinone => Phylloquinol. Phylloquinone + NADH + H+ <=> Phylloquinol + NAD+ (R03816, EC 1.6.5.2). Catalysed by NAD(P)H dehydrogenase (quinone): wrbA (E6C67_10745), wrbA (E6C67_12190), wrbA (E6C67_14660).
* GTP => 7,8-Dihydroneopterin 3'-triphosphate. GTP + H2O <=> 7,8-Dihydroneopterin 3'-triphosphate + Formate (R00424, EC 3.5.4.16). Catalysed by GTP cyclohydrolase IA: folE (E6C67_27445).
* Menaquinone => Menaquinol. Menaquinone + H+ + NADH <=> Menaquinol + NAD+ (R02964, EC 1.6.5.2). Catalysed by NAD(P)H dehydrogenase (quinone): wrbA.
* 4-Amino-5-hydroxymethyl-2-methylpyrimidine => 4-Amino-2-methyl-5-(phosphooxymethyl)pyrimidine. ATP + 4-Amino-5-hydroxymethyl-2-methylpyrimidine <=> ADP + 4-Amino-2-methyl-5-(phosphooxymethyl)pyrimidine (R03471, EC 2.7.1.49). Catalysed by hydroxymethylpyrimidine/phosphomethylpyrimidine kinase: thiD.
* Pyridoxal <=> Pyridoxal phosphate. ATP + Pyridoxal <=> ADP + Pyridoxal phosphate (R00174, EC 2.7.1.35). Catalysed by pyridoxine kinase: pdxY (E6C67_31645).
* Cob(I)alamin => Cobamide coenzyme. ATP + Cob(I)alamin <=> Triphosphate + Cobamide coenzyme (R01492, EC 2.5.1.17). Catalysed by cob(I)alamin adenosyltransferase: cobO.
* Pyridoxine <=> Pyridoxine phosphate. ATP + Pyridoxine <=> ADP + Pyridoxine phosphate (R01909, EC 2.7.1.35). Catalysed by pyridoxine kinase: pdxY.

[Other genes on the map]
* folK (E6C67_20415): 2-amino-4-hydroxy-6-hydroxymethyldihydropteridine diphosphokinase [K00950; EC 2.7.6.3]

[Modules complete in this genome]
* Glutathione biosynthesis, glutamate => glutathione (M00118)
* Coenzyme A biosynthesis, pantothenate => CoA (M00120)
* Heme biosynthesis, plants and bacteria, glutamate => heme (M00121)
* Cobalamin biosynthesis, cobyrinate a,c-diamide => cobalamin (M00122)
* Lipoic acid biosynthesis, plants and bacteria, octanoyl-ACP => dihydrolipoyl-E2/H (M00881)
